One subsystem of Lactobacillus paracasei subsp. paracasei Lpp125 (Tjmoutinho/Lactobacillus), a genome-scale metabolic model of Lacticaseibacillus paracasei subsp. paracasei Lpp125: 11 reactions and 11 genes.
The model file names no subsystems; reactions are grouped by the subsystem or pathway that their identifiers have in BiGG, VMH, KEGG or MetaCyc, so a group may be only a fragment of its pathway.

- ATP + Glucose-1-phosphate <=> PPi + ADPglucose in the cytosol. ATP:alpha-D-glucose-1-phosphate adenylyltransferase (EC 2.7.7.27), encoded by 1256216_._3_._peg_._246.
- Phosphate + TRHL <=> D-Glucose + beta-D-Glucose 1-phosphate in the cytosol. alpha,alpha-Trehalose:orthophosphate beta-D-glucosyltransferase (EC 2.4.1.64), encoded by 1256216_._3_._peg_._109.
- Phosphate + Maltose <=> D-Glucose + beta-D-Glucose 1-phosphate in the cytosol. Maltose:phosphate 1-beta-D-glucosyltransferase (EC 2.4.1.8), encoded by 1256216_._3_._peg_._109.
- H2O + Trehalose 6-phosphate <=> D-Glucose + D-glucose-6-phosphate in the cytosol. alpha,alpha-Trehalose-6-phosphate phosphoglucohydrolase (EC 3.2.1.122, 3.2.1.93), encoded by 1256216_._3_._peg_._1137 or 1256216_._3_._peg_._2434.
- H2O + Amylotriose <=> D-Glucose + Maltose in the cytosol. Maltodextrin glucosidase (maltotriose) (EC 2.4.1.8, 3.2.1.20), encoded by 1256216_._3_._peg_._111.
- H2O + Maltose => 2 D-Glucose in the cytosol. maltose glucohydrolase (EC 3.2.1.20), encoded by 1256216_._3_._peg_._111 or 1256216_._3_._peg_._2436.
- beta-D-Glucose 1-phosphate <=> beta-D-Glucose 6-phosphate in the cytosol. beta-D-Glucose 1-phosphate 1,6-phosphomutase (EC 5.4.2.6), encoded by 1256216_._3_._peg_._108 or 1256216_._3_._peg_._108.
- H2O + CELB => 2 beta-D-Glucose in the cytosol. cellobiose glucohydrolase (EC 3.2.1.21), encoded by 1256216_._3_._peg_._1302 or 1256216_._3_._peg_._1706.
- H+ + Glucose-1-phosphate + 1,3-Bisphospho-D-glycerate <=> 3-Phosphoglycerate + alpha-D-glucose-1,6-biphosphate in the cytosol. 3-phospho-D-glyceroyl-phosphate:alpha-D-glucose-1-phosphate 6-phosphotransferase (EC 2.7.1.106), encoded by 1256216_._3_._peg_._506.
- H2O + maltose-6-phosphate => D-Glucose + D-glucose-6-phosphate in the cytosol. Maltose-6'-phosphate 6-phosphoglucohydrolase (EC 3.2.1.122), encoded by 1256216_._3_._peg_._2875.
- H2O + CELB => 2 D-Glucose in the cytosol. cellobiose glucohydrolase (EC 3.2.1.21, 3.2.1.74), encoded by 1256216_._3_._peg_._1302 or 1256216_._3_._peg_._1706.

Genes: 1256216_._3_._peg_._111, 1256216_._3_._peg_._2436, 1256216_._3_._peg_._246, 1256216_._3_._peg_._109, 1256216_._3_._peg_._1302, 1256216_._3_._peg_._1706, 1256216_._3_._peg_._506, 1256216_._3_._peg_._108, 1256216_._3_._peg_._1137, 1256216_._3_._peg_._2434, 1256216_._3_._peg_._2875

Subsystem: Starch and sucrose metabolism